AGORA 1.03 Bifidobacterium longum longum JDM301: Vitamin B12 metabolism
Organism: Bifidobacterium longum longum JDM301
10 reactions.

1. Cobinamide adenyltransferase, EC 2.5.1.17
   ATP + Cobinamide + H+ ⇌ Adenosyl cobinamide + triphosphate(5-)  (cytosol)

2. Adenosyl cobinamide kinase, EC 2.7.1.156
   Adenosyl cobinamide + ATP → Adenosyl cobinamide phosphate + ADP + H+  (cytosol)

3. Adenosyl cobinamide phosphate guanyltransferase, EC 2.7.7.62
   Adenosyl cobinamide phosphate + GTP + H+ → Adenosine-GDP-cobinamide + Diphosphate  (cytosol)

4. Adenosylcobalamin 5-phosphate synthase, EC 2.7.8.26
   Adenosine-GDP-cobinamide + N1-(alpha-D-ribosyl)-5,6-dimethylbenzimidazole → Adenosylcobalamin + GMP + H+  (cytosol)

5. Oxygen Independent coproporphyrinogen-III oxidase, EC 1.3.98.3, 1.3.99.22
   2 S-Adenosyl-L-methionine + Coproporphyrinogen III → 2 CO2 + 2 5-Deoxyadenosine + 2 L-methionine + Protoporphyrinogen IX  (cytosol)

6. protoporphyrinogen oxidase (anaerobic), EC 1.3.3.4
   3 Fumarate + Protoporphyrinogen IX → Protoporphyrin + 3 Succinate  (cytosol)

7. alpha-ribazole 5-phosphate phosphatase, EC 3.1.3.73
   N1-(5-Phospho-alpha-D-ribosyl)-5,6-dimethylbenzimidazole + H2O → phosphate + N1-(alpha-D-ribosyl)-5,6-dimethylbenzimidazole  (cytosol)

8. uroporphyrinogen methyltransferase, EC 2.1.1.107
   2 S-Adenosyl-L-methionine + Uroporphyrinogen III → 2 S-Adenosyl-L-homocysteine + dihydrosirohydrochlorin + H+  (cytosol)

9. sirohydrochlorin dehydrogenase (NAD), EC 1.3.1.76
   dihydrosirohydrochlorin + NAD+ → H+ + NADH + sirohydrochlorin  (cytosol)

10. sirohydrochlorin ferrochelatase, EC 4.99.1.4
   Fe2+ + sirohydrochlorin → 3 H+ + Siroheme  (cytosol)